Shewanella_SEED_model (YongNie-PKU/GSMM-models): Phenylalanine metabolism
Organism: an organism or community that the file does not name
8 reactions and 11 genes.
The model file names no subsystems; reactions are grouped by the subsystem or pathway that their identifiers have in BiGG, VMH, KEGG or MetaCyc, so a group may be only a fragment of its pathway.

reaction | equation | compartment | EC | gene rule | PMID
acetaldehyde:NAD+ oxidoreductase (CoA-acetylating) | NAD + CoA + Acetaldehyde <=> NADH + Acetyl-CoA + H+ | cytosol_0 | 1.2.1.10 | ABI38759.1 | -
L Phenylalanine tetrahydrobiopterin oxygen oxidoreductase 4 hydroxylating | O2 + L-Phenylalanine + Tetrahydrobiopterin <=> H2O + L-Tyrosine + Dihydrobiopterin | cytosol_0 | 1.14.16.1 | ABI39678.1 | -
L phenylalanine carboxy lyase phenylethylamine forming | L-Phenylalanine + H+ => CO2 + Phenethylamine | cytosol_0 | 4.1.1.28, 4.1.1.53 | ABI40773.1 | -
(S)-3-hydroxyacyl-CoA:NAD+ oxidoreductase | NAD + 4 H+ + (3S)-3-Hydroxyadipyl-CoA <=> NADH + 3-Oxoadipyl-CoA | cytosol_0 | 1.1.1.157, 1.1.1.35 | ((ABI38486.1 or ABI37100.1) and unknown gene) or (ABI38486.1 or ABI37100.1) | -
L phenylalanine ammonia lyase trans cinnamate forming | L-Phenylalanine <=> NH3 + (E)-Cinnamate | cytosol_0 | 4.3.1.24, 4.3.1.25, 4.3.1.5 | ABI37181.1 | -
2-oxopent-4-enoate hydratase | H2O + Oxopent-4-enoate => 4-Hydroxy-2-oxovalerate | cytosol_0 | 4.2.1.80 | ABI40494.1 or ABI39760.1 | -
L-Phenylalanine:2-oxoglutarate aminotransferase | 2-Oxoglutarate + L-Phenylalanine <=> L-Glutamate + Phenylpyruvate | cytosol_0 | 2.6.1.1, 2.6.1.5, 2.6.1.57 | ABI39093.1 or (unknown gene and ABI38872.1) | -
Phenylpyruvate:oxygen oxidoreductase (hydroxylating,decarboxylating) | O2 + Phenylpyruvate => CO2 + 2-Hydroxyphenylacetate | cytosol_0 | 1.13.11.27 | ABI39363.1 or ABI39363.1 | -

Genes: ABI38759.1, ABI39363.1, ABI39678.1, ABI40773.1, ABI38486.1, ABI37100.1, ABI37181.1, ABI40494.1, ABI39760.1, ABI39093.1, ABI38872.1